Merged_Matrix_Aarash_Sampling (opencobra/cobratoolbox): Reactions with no subsystem (part 5 of 165)
Organism: Escherichia coli str. K-12 substr. MG1655
21493 reactions and 207 genes.

reaction | equation | compartment | EC | gene rule | PMID
b3970_v1_RNA_6_modif_2 | b3970_v1_RNA_6_MeT_23S_1962 → MeT_23S_1962_inact + S-Adenosyl-L-homocysteine + b3970_v1_RNA_7 + H+ | several | - | - | -
b4009_RNA_6_modif_1 | MeT_23S_1962 + amet + b4009_RNA_6 ⇌ b4009_RNA_6_MeT_23S_1962 | several | - | - | -
b4009_RNA_6_modif_2 | b4009_RNA_6_MeT_23S_1962 → MeT_23S_1962_inact + S-Adenosyl-L-homocysteine + b4009_RNA_7 + H+ | several | - | - | -
b2589_RNA_5_modif_1 | RumA_mono + amet + b2589_RNA_5 ⇌ b2589_RNA_5_RumA_mono | several | - | - | -
b2589_RNA_5_modif_2 | b2589_RNA_5_RumA_mono → RumA_mono_inact + S-Adenosyl-L-homocysteine + b2589_RNA_6 + H+ | several | - | - | -
b2589_v1_RNA_5_modif_1 | RumA_mono + amet + b2589_v1_RNA_5 ⇌ b2589_v1_RNA_5_RumA_mono | several | - | - | -
b2589_v1_RNA_5_modif_2 | b2589_v1_RNA_5_RumA_mono → RumA_mono_inact + S-Adenosyl-L-homocysteine + b2589_v1_RNA_6 + H+ | several | - | - | -
b3275_RNA_5_modif_1 | RumA_mono + amet + b3275_RNA_5 ⇌ b3275_RNA_5_RumA_mono | several | - | - | -
b3275_RNA_5_modif_2 | b3275_RNA_5_RumA_mono → RumA_mono_inact + S-Adenosyl-L-homocysteine + b3275_RNA_6 + H+ | several | - | - | -
b3275_v1_RNA_5_modif_1 | RumA_mono + amet + b3275_v1_RNA_5 ⇌ b3275_v1_RNA_5_RumA_mono | several | - | - | -
b3275_v1_RNA_5_modif_2 | b3275_v1_RNA_5_RumA_mono → RumA_mono_inact + S-Adenosyl-L-homocysteine + b3275_v1_RNA_6 + H+ | several | - | - | -
b3758_RNA_5_modif_1 | RumA_mono + amet + b3758_RNA_5 ⇌ b3758_RNA_5_RumA_mono | several | - | - | -
b3758_RNA_5_modif_2 | b3758_RNA_5_RumA_mono → RumA_mono_inact + S-Adenosyl-L-homocysteine + b3758_RNA_6 + H+ | several | - | - | -
b3758_v1_RNA_5_modif_1 | RumA_mono + amet + b3758_v1_RNA_5 ⇌ b3758_v1_RNA_5_RumA_mono | several | - | - | -
b3758_v1_RNA_5_modif_2 | b3758_v1_RNA_5_RumA_mono → RumA_mono_inact + S-Adenosyl-L-homocysteine + b3758_v1_RNA_6 + H+ | several | - | - | -
b3854_RNA_5_modif_1 | RumA_mono + amet + b3854_RNA_5 ⇌ b3854_RNA_5_RumA_mono | several | - | - | -
b3854_RNA_5_modif_2 | b3854_RNA_5_RumA_mono → RumA_mono_inact + S-Adenosyl-L-homocysteine + b3854_RNA_6 + H+ | several | - | - | -
b3970_RNA_5_modif_1 | RumA_mono + amet + b3970_RNA_5 ⇌ b3970_RNA_5_RumA_mono | several | - | - | -
b3970_RNA_5_modif_2 | b3970_RNA_5_RumA_mono → RumA_mono_inact + S-Adenosyl-L-homocysteine + b3970_RNA_6 + H+ | several | - | - | -
b3970_v1_RNA_5_modif_1 | RumA_mono + amet + b3970_v1_RNA_5 ⇌ b3970_v1_RNA_5_RumA_mono | several | - | - | -
b3970_v1_RNA_5_modif_2 | b3970_v1_RNA_5_RumA_mono → RumA_mono_inact + S-Adenosyl-L-homocysteine + b3970_v1_RNA_6 + H+ | several | - | - | -
b4009_RNA_5_modif_1 | RumA_mono + amet + b4009_RNA_5 ⇌ b4009_RNA_5_RumA_mono | several | - | - | -
b4009_RNA_5_modif_2 | b4009_RNA_5_RumA_mono → RumA_mono_inact + S-Adenosyl-L-homocysteine + b4009_RNA_6 + H+ | several | - | - | -
b0859_fold_spon | b0859_m_FeS → RumB_mono | several | - | - | -
b0204_RNA_22_modif_1 | RumB_mono + amet + b0204_RNA_22 ⇌ b0204_RNA_22_RumB_mono | several | - | - | -
b0204_RNA_22_modif_2 | b0204_RNA_22_RumB_mono → RumB_mono_inact + S-Adenosyl-L-homocysteine + b0204_RNA_23 + H+ | several | - | - | -
RumB_mono_RECYCL | RumB_mono_inact → RumB_mono | several | - | - | -
b0204_v1_RNA_22_modif_1 | RumB_mono + amet + b0204_v1_RNA_22 ⇌ b0204_v1_RNA_22_RumB_mono | several | - | - | -
b0204_v1_RNA_22_modif_2 | b0204_v1_RNA_22_RumB_mono → RumB_mono_inact + S-Adenosyl-L-homocysteine + b0204_v1_RNA_23 + H+ | several | - | - | -
b0204_v1_RNA_23_modif_1 | RluC_mono + b0204_v1_RNA_23 ⇌ b0204_v1_RNA_23_RluC_mono | several | - | - | -
b0204_v1_RNA_23_modif_2 | b0204_v1_RNA_23_RluC_mono → RluC_mono_inact + rrlH | several | - | - | -
RluC_mono_RECYCL | RluC_mono_inact → RluC_mono | several | - | - | -
b0204_RNA_15_modif_1 | RluC_mono + b0204_RNA_15 ⇌ b0204_RNA_15_RluC_mono | several | - | - | -
b0204_RNA_15_modif_2 | b0204_RNA_15_RluC_mono → RluC_mono_inact + b0204_RNA_16 | several | - | - | -
b0204_RNA_16_modif_1 | RrmJ_mono + amet + b0204_RNA_16 ⇌ b0204_RNA_16_RrmJ_mono | several | - | - | -
b0204_RNA_16_modif_2 | b0204_RNA_16_RrmJ_mono → RrmJ_mono_inact + S-Adenosyl-L-homocysteine + b0204_RNA_17 + H+ | several | - | - | -
RrmJ_mono_RECYCL | RrmJ_mono_inact → RrmJ_mono | several | - | - | -
b0204_v1_RNA_16_modif_1 | RrmJ_mono + amet + b0204_v1_RNA_16 ⇌ b0204_v1_RNA_16_RrmJ_mono | several | - | - | -
b0204_v1_RNA_16_modif_2 | b0204_v1_RNA_16_RrmJ_mono → RrmJ_mono_inact + S-Adenosyl-L-homocysteine + b0204_v1_RNA_17 + H+ | several | - | - | -
b0204_v1_RNA_17_modif_1 | RluC_mono + b0204_v1_RNA_17 ⇌ b0204_v1_RNA_17_RluC_mono | several | - | - | -
b0204_v1_RNA_17_modif_2 | b0204_v1_RNA_17_RluC_mono → RluC_mono_inact + b0204_v1_RNA_18 | several | - | - | -
b0204_v1_RNA_18_modif_1 | YjbC_mono + b0204_v1_RNA_18 ⇌ b0204_v1_RNA_18_YjbC_mono | several | - | - | -
b0204_v1_RNA_18_modif_2 | b0204_v1_RNA_18_YjbC_mono → YjbC_mono_inact + b0204_v1_RNA_19 | several | - | - | -
YjbC_mono_RECYCL | YjbC_mono_inact → YjbC_mono | several | - | - | -
b0204_RNA_18_modif_1 | YjbC_mono + b0204_RNA_18 ⇌ b0204_RNA_18_YjbC_mono | several | - | - | -
b0204_RNA_18_modif_2 | b0204_RNA_18_YjbC_mono → YjbC_mono_inact + b0204_RNA_19 | several | - | - | -
b0204_RNA_19_modif_1 | RluB_mono + b0204_RNA_19 ⇌ b0204_RNA_19_RluB_mono | several | - | - | -
b0204_RNA_19_modif_2 | b0204_RNA_19_RluB_mono → RluB_mono_inact + b0204_RNA_20 | several | - | - | -
RluB_mono_RECYCL | RluB_mono_inact → RluB_mono | several | - | - | -
b0204_v1_RNA_19_modif_1 | RluB_mono + b0204_v1_RNA_19 ⇌ b0204_v1_RNA_19_RluB_mono | several | - | - | -
b0204_v1_RNA_19_modif_2 | b0204_v1_RNA_19_RluB_mono → RluB_mono_inact + b0204_v1_RNA_20 | several | - | - | -
b0204_v1_RNA_20_modif_1 | RrmA_dim + amet + b0204_v1_RNA_20 ⇌ b0204_v1_RNA_20_RrmA_dim | several | - | - | -
b0204_v1_RNA_20_modif_2 | b0204_v1_RNA_20_RrmA_dim → RrmA_dim_inact + S-Adenosyl-L-homocysteine + b0204_v1_RNA_21 + H+ | several | - | - | -
RrmA_dim_RECYCL | RrmA_dim_inact → RrmA_dim | several | - | - | -
RrmA_DIM | 2 RrmA_mono ⇌ RrmA_dim | several | - | - | -
b0204_RNA_20_modif_1 | RrmA_dim + amet + b0204_RNA_20 ⇌ b0204_RNA_20_RrmA_dim | several | - | - | -
b0204_RNA_20_modif_2 | b0204_RNA_20_RrmA_dim → RrmA_dim_inact + S-Adenosyl-L-homocysteine + b0204_RNA_21 + H+ | several | - | - | -
b0204_RNA_21_modif_1 | RluA_mono + b0204_RNA_21 ⇌ b0204_RNA_21_RluA_mono | several | - | - | -
b0204_RNA_21_modif_2 | b0204_RNA_21_RluA_mono → RluA_mono_inact + b0204_RNA_22 | several | - | - | -
RluA_mono_RECYCL | RluA_mono_inact → RluA_mono | several | - | - | -
b0204_v1_RNA_21_modif_1 | RluA_mono + b0204_v1_RNA_21 ⇌ b0204_v1_RNA_21_RluA_mono | several | - | - | -
b0204_v1_RNA_21_modif_2 | b0204_v1_RNA_21_RluA_mono → RluA_mono_inact + b0204_v1_RNA_22 | several | - | - | -
b1909_tRNA_32_MODIF_1 | RluA_mono + b1909_tRNA_3 ⇌ b1909_tRNA_3_RluA_mono_cplx | several | - | - | -
b1909_tRNA_32_MODIF_2 | b1909_tRNA_3_RluA_mono_cplx → RluA_mono_inact + b1909_tRNA_4 | several | - | - | -
b1909_tRNA_37_MODIF_1 | IscS_dim_S-SH + MiaA_dim + MiaB_mono + 2 amet + b1909_tRNA_4 + dmpp + Flavodoxin (reduced) - obsolete ⇌ b1909_tRNA_4_MiaA_dim-MiaB_mono_cplx | several | - | - | -
b1909_tRNA_37_MODIF_2 | b1909_tRNA_4_MiaA_dim-MiaB_mono_cplx → IscS_dim_S-H + MiaA_dim_inact + MiaB_mono_inact + S-Adenosyl-L-homocysteine + b1909_tRNA_5 + dad-5 + fldox + 2 H+ + met-L + Diphosphate | several | - | - | -
MiaA_dim_RECYCL | MiaA_dim_inact → MiaA_dim | several | - | - | -
MiaA_DIM | 2 MiaA_mono ⇌ MiaA_dim | several | - | - | -
b0971_tRNA_37_MODIF_1 | IscS_dim_S-SH + MiaA_dim + MiaB_mono + 2 amet + b0971_tRNA_5 + dmpp + Flavodoxin (reduced) - obsolete ⇌ b0971_tRNA_5_MiaA_dim-MiaB_mono_cplx | several | - | - | -
b0971_tRNA_37_MODIF_2 | b0971_tRNA_5_MiaA_dim-MiaB_mono_cplx → IscS_dim_S-H + MiaA_dim_inact + MiaB_mono_inact + S-Adenosyl-L-homocysteine + b0971_tRNA_6 + dad-5 + fldox + 2 H+ + met-L + Diphosphate | several | - | - | -
MiaB_mono_RECYCL | MiaB_mono_inact → MiaB_mono | several | - | - | -
b1230_tRNA_37_MODIF_1 | IscS_dim_S-SH + MiaA_dim + MiaB_mono + 2 amet + b1230_tRNA_2 + dmpp + Flavodoxin (reduced) - obsolete ⇌ b1230_tRNA_2_MiaA_dim-MiaB_mono_cplx | several | - | - | -
b1230_tRNA_37_MODIF_2 | b1230_tRNA_2_MiaA_dim-MiaB_mono_cplx → IscS_dim_S-H + MiaA_dim_inact + MiaB_mono_inact + S-Adenosyl-L-homocysteine + b1230_tRNA_3 + dad-5 + fldox + 2 H+ + met-L + Diphosphate | several | - | - | -
b1230_tRNA_39_MODIF_1 | TruA_dim + b1230_tRNA_3 ⇌ b1230_tRNA_3_TruA_dim_cplx | several | - | - | -
b1230_tRNA_39_MODIF_2 | b1230_tRNA_3_TruA_dim_cplx → TruA_dim_inact + b1230_tRNA_4 | several | - | - | -
TruA_dim_RECYCL | TruA_dim_inact → TruA_dim | several | - | - | -
TruA_DIM | 2 TruA_mono ⇌ TruA_dim | several | - | - | -
b0536_tRNA_40_MODIF_1 | TruA_dim + b0536_tRNA_3 ⇌ b0536_tRNA_3_TruA_dim_cplx | several | - | - | -
b0536_tRNA_40_MODIF_2 | b0536_tRNA_3_TruA_dim_cplx → TruA_dim_inact + b0536_tRNA_4 | several | - | - | -
b0536_tRNA_54_MODIF_1 | TrmA_mono + amet + b0536_tRNA_4 ⇌ b0536_tRNA_4_TrmA_mono_cplx | several | - | - | -
b0536_tRNA_54_MODIF_2 | b0536_tRNA_4_TrmA_mono_cplx → TrmA_mono_inact + S-Adenosyl-L-homocysteine + b0536_tRNA_5 + H+ | several | - | - | -
b0536_tRNA_55_MODIF_1 | TruB_mono + b0536_tRNA_5 ⇌ b0536_tRNA_5_TruB_mono_cplx | several | - | - | -
b0536_tRNA_55_MODIF_2 | b0536_tRNA_5_TruB_mono_cplx → TruB_mono_inact + argU_tRNA | several | - | - | -
b0664_tRNA_38_MODIF_1 | TruA_dim + b0664_tRNA_4 ⇌ b0664_tRNA_4_TruA_dim_cplx | several | - | - | -
b0664_tRNA_38_MODIF_2 | b0664_tRNA_4_TruA_dim_cplx → TruA_dim_inact + b0664_tRNA_5 | several | - | - | -
b0664_tRNA_54_MODIF_1 | TrmA_mono + amet + b0664_tRNA_5 ⇌ b0664_tRNA_5_TrmA_mono_cplx | several | - | - | -
b0664_tRNA_54_MODIF_2 | b0664_tRNA_5_TrmA_mono_cplx → TrmA_mono_inact + S-Adenosyl-L-homocysteine + b0664_tRNA_6 + H+ | several | - | - | -
b0664_tRNA_55_MODIF_1 | TruB_mono + b0664_tRNA_6 ⇌ b0664_tRNA_6_TruB_mono_cplx | several | - | - | -
b0664_tRNA_55_MODIF_2 | b0664_tRNA_6_TruB_mono_cplx → TruB_mono_inact + b0664_tRNA_7 | several | - | - | -
b0664_tRNA_8_MODIF_1 | IscS_dim_S-SH + ThiI_mono + ATP C10H12N5O13P3 + b0664_tRNA_7 + mg2 + Reduced thioredoxin ⇌ b0664_tRNA_7_ThiI_mono_cplx | several | - | - | -
b0664_tRNA_8_MODIF_2 | b0664_tRNA_7_ThiI_mono_cplx → IscS_dim_S-H + ThiI_mono_inact + AMP C10H12N5O7P + glnX_tRNA + H+ + mg2 + Diphosphate + Oxidized thioredoxin | several | - | - | -
ThiI_mono_RECYCL | ThiI_mono_inact → ThiI_mono | several | - | - | -
b0216_tRNA_8_MODIF_1 | IscS_dim_S-SH + ThiI_mono + ATP C10H12N5O13P3 + b0216_tRNA_9 + mg2 + Reduced thioredoxin ⇌ b0216_tRNA_9_ThiI_mono_cplx | several | - | - | -
b0216_tRNA_8_MODIF_2 | b0216_tRNA_9_ThiI_mono_cplx → IscS_dim_S-H + ThiI_mono_inact + AMP C10H12N5O7P + aspV_tRNA + H+ + mg2 + Diphosphate + Oxidized thioredoxin | several | - | - | -
aspV_to_asp1 | aspV_tRNA → asp1_tRNA | several | - | - | -
b0202_tRNA_37_MODIF_1 | Up_tRNA_pos_37_t6A + ATP C10H12N5O13P3 + b0202_tRNA_2 + hco3 + mg2 + thr-L ⇌ b0202_tRNA_2_Up_tRNA_pos_37_t6A_cplx | several | - | - | -
b0202_tRNA_37_MODIF_2 | b0202_tRNA_2_Up_tRNA_pos_37_t6A_cplx → Up_tRNA_pos_37_t6A_inact + AMP C10H12N5O7P + b0202_tRNA_3 + H+ + H2O + mg2 + Diphosphate | several | - | - | -
Up_tRNA_pos_37_t6A_RECYCL | Up_tRNA_pos_37_t6A_inact → Up_tRNA_pos_37_t6A | several | - | - | -
b0202_v1_tRNA_37_MODIF_1 | Up_tRNA_pos_37_t6A + ATP C10H12N5O13P3 + b0202_v1_tRNA_2 + hco3 + mg2 + thr-L ⇌ b0202_v1_tRNA_2_Up_tRNA_pos_37_t6A_cplx | several | - | - | -
b0202_v1_tRNA_37_MODIF_2 | b0202_v1_tRNA_2_Up_tRNA_pos_37_t6A_cplx → Up_tRNA_pos_37_t6A_inact + AMP C10H12N5O7P + b0202_v1_tRNA_3 + H+ + H2O + mg2 + Diphosphate | several | - | - | -
b0202_v1_tRNA_46_MODIF_1 | YggH_mono + amet + b0202_v1_tRNA_3 ⇌ b0202_v1_tRNA_3_YggH_mono_cplx | several | - | - | -
b0202_v1_tRNA_46_MODIF_2 | b0202_v1_tRNA_3_YggH_mono_cplx → YggH_mono_inact + S-Adenosyl-L-homocysteine + b0202_v1_tRNA_4 + H+ | several | - | - | -
b0202_tRNA_Mg_BIND | b0202_RNA + 2 mg2 ⇌ b0202_tRNA_Mg2 | several | - | - | -
b0202_tRNA_20_MODIF_1 | Dus_gen + b0202_tRNA_Mg2 + H+ + NADPH ⇌ b0202_tRNA_Mg2_Dus_gen_cplx | several | - | - | -
b0202_tRNA_20_MODIF_2 | b0202_tRNA_Mg2_Dus_gen_cplx → Dus_gen_inact + b0202_tRNA_1 + NADP+ | several | - | - | -
Dus_gen_RECYCL | Dus_gen_inact → Dus_gen | several | - | - | -
b0202_tRNA_20A_MODIF_1 | Dus_gen + b0202_tRNA_1 + H+ + NADPH ⇌ b0202_tRNA_1_Dus_gen_cplx | several | - | - | -
b0202_tRNA_20A_MODIF_2 | b0202_tRNA_1_Dus_gen_cplx → Dus_gen_inact + b0202_tRNA_2 + NADP+ | several | - | - | -
b0202_v1_tRNA_20A_MODIF_1 | Dus_gen + b0202_v1_tRNA_1 + H+ + NADPH ⇌ b0202_v1_tRNA_1_Dus_gen_cplx | several | - | - | -
b0202_v1_tRNA_20A_MODIF_2 | b0202_v1_tRNA_1_Dus_gen_cplx → Dus_gen_inact + b0202_v1_tRNA_2 + NADP+ | several | - | - | -
b0202_v1_tRNA_20_MODIF_1 | Dus_gen + b0202_v1_tRNA_Mg2 + H+ + NADPH ⇌ b0202_v1_tRNA_Mg2_Dus_gen_cplx | several | - | - | -
b0202_v1_tRNA_20_MODIF_2 | b0202_v1_tRNA_Mg2_Dus_gen_cplx → Dus_gen_inact + b0202_v1_tRNA_1 + NADP+ | several | - | - | -
b0203_tRNA_17_MODIF_1 | Dus_gen + b0203_tRNA_Mg2 + H+ + NADPH ⇌ b0203_tRNA_Mg2_Dus_gen_cplx | several | - | - | -
b0203_tRNA_17_MODIF_2 | b0203_tRNA_Mg2_Dus_gen_cplx → Dus_gen_inact + b0203_tRNA_1 + NADP+ | several | - | - | -
b0203_v1_tRNA_17_MODIF_1 | Dus_gen + b0203_v1_tRNA_Mg2 + H+ + NADPH ⇌ b0203_v1_tRNA_Mg2_Dus_gen_cplx | several | - | - | -
b0203_v1_tRNA_17_MODIF_2 | b0203_v1_tRNA_Mg2_Dus_gen_cplx → Dus_gen_inact + b0203_v1_tRNA_1 + NADP+ | several | - | - | -
b0206_tRNA_16_MODIF_1 | Dus_gen + b0206_tRNA_Mg2 + H+ + NADPH ⇌ b0206_tRNA_Mg2_Dus_gen_cplx | several | - | - | -
b0206_tRNA_16_MODIF_2 | b0206_tRNA_Mg2_Dus_gen_cplx → Dus_gen_inact + b0206_tRNA_1 + NADP+ | several | - | - | -
b0206_tRNA_20_MODIF_1 | Dus_gen + b0206_tRNA_1 + H+ + NADPH ⇌ b0206_tRNA_1_Dus_gen_cplx | several | - | - | -
b0206_tRNA_20_MODIF_2 | b0206_tRNA_1_Dus_gen_cplx → Dus_gen_inact + b0206_tRNA_2 + NADP+ | several | - | - | -
b0206_tRNA_20A_MODIF_1 | Dus_gen + b0206_tRNA_2 + H+ + NADPH ⇌ b0206_tRNA_2_Dus_gen_cplx | several | - | - | -
b0206_tRNA_20A_MODIF_2 | b0206_tRNA_2_Dus_gen_cplx → Dus_gen_inact + b0206_tRNA_3 + NADP+ | several | - | - | -
b0206_tRNA_34_MODIF_1 | EoR_tRNA_pos34_Q + QueA_mono + Tgt_hexa + adocbl + amet + b0206_tRNA_3 + H+ + NADH + pre_Q1 ⇌ b0206_tRNA_3_Tgt_hexa-QueA_mono-EoR_tRNA_pos34_Q_cplx | several | - | - | -
b0206_tRNA_34_MODIF_2 | b0206_tRNA_3_Tgt_hexa-QueA_mono-EoR_tRNA_pos34_Q_cplx → EoR_tRNA_pos34_Q_inact + QueA_mono_inact + Tgt_hexa_inact + ade + adocbl + b0206_tRNA_4 + gua + 2 H+ + H2O + met-L + NAD+ | several | - | - | -
EoR_tRNA_pos34_Q_RECYCL | EoR_tRNA_pos34_Q_inact → EoR_tRNA_pos34_Q | several | - | - | -
b0216_tRNA_34_MODIF_1 | EoR_tRNA_pos34_Q + QueA_mono + Tgt_hexa + adocbl + amet + b0216_tRNA_3 + H+ + NADH + pre_Q1 ⇌ b0216_tRNA_3_Tgt_hexa-QueA_mono-EoR_tRNA_pos34_Q_cplx | several | - | - | -
b0216_tRNA_34_MODIF_2 | b0216_tRNA_3_Tgt_hexa-QueA_mono-EoR_tRNA_pos34_Q_cplx → EoR_tRNA_pos34_Q_inact + QueA_mono_inact + Tgt_hexa_inact + ade + adocbl + b0216_tRNA_4 + gua + 2 H+ + H2O + met-L + NAD+ | several | - | - | -
QueA_mono_RECYCL | QueA_mono_inact → QueA_mono | several | - | - | -
b1230_tRNA_34_MODIF_1 | EoR_tRNA_pos34_Q + QueA_mono + Tgt_hexa + adocbl + amet + b1230_tRNA_1 + H+ + NADH + pre_Q1 ⇌ b1230_tRNA_1_Tgt_hexa-QueA_mono-EoR_tRNA_pos34_Q_cplx | several | - | - | -
b1230_tRNA_34_MODIF_2 | b1230_tRNA_1_Tgt_hexa-QueA_mono-EoR_tRNA_pos34_Q_cplx → EoR_tRNA_pos34_Q_inact + QueA_mono_inact + Tgt_hexa_inact + ade + adocbl + b1230_tRNA_2 + gua + 2 H+ + H2O + met-L + NAD+ | several | - | - | -
Tgt_hexa_RECYCL | Tgt_hexa_inact → Tgt_hexa | several | - | - | -
Tgt_trim_DIM | 2 Tgt_trim ⇌ Tgt_hexa | several | - | - | -
b1231_tRNA_34_MODIF_1 | EoR_tRNA_pos34_Q + QueA_mono + Tgt_hexa + adocbl + amet + b1231_tRNA_1 + H+ + NADH + pre_Q1 ⇌ b1231_tRNA_1_Tgt_hexa-QueA_mono-EoR_tRNA_pos34_Q_cplx | several | - | - | -
b1231_tRNA_34_MODIF_2 | b1231_tRNA_1_Tgt_hexa-QueA_mono-EoR_tRNA_pos34_Q_cplx → EoR_tRNA_pos34_Q_inact + QueA_mono_inact + Tgt_hexa_inact + ade + adocbl + b1231_tRNA_2 + gua + 2 H+ + H2O + met-L + NAD+ | several | - | - | -
b1977_tRNA_34_MODIF_1 | EoR_tRNA_pos34_Q + QueA_mono + Tgt_hexa + adocbl + amet + b1977_tRNA_2 + H+ + NADH + pre_Q1 ⇌ b1977_tRNA_2_Tgt_hexa-QueA_mono-EoR_tRNA_pos34_Q_cplx | several | - | - | -
b1977_tRNA_34_MODIF_2 | b1977_tRNA_2_Tgt_hexa-QueA_mono-EoR_tRNA_pos34_Q_cplx → EoR_tRNA_pos34_Q_inact + QueA_mono_inact + Tgt_hexa_inact + ade + adocbl + b1977_tRNA_3 + gua + 2 H+ + H2O + met-L + NAD+ | several | - | - | -
b1984_tRNA_34_MODIF_1 | EoR_tRNA_pos34_Q + QueA_mono + Tgt_hexa + adocbl + amet + b1984_tRNA_2 + H+ + NADH + pre_Q1 ⇌ b1984_tRNA_2_Tgt_hexa-QueA_mono-EoR_tRNA_pos34_Q_cplx | several | - | - | -
b1984_tRNA_34_MODIF_2 | b1984_tRNA_2_Tgt_hexa-QueA_mono-EoR_tRNA_pos34_Q_cplx → EoR_tRNA_pos34_Q_inact + QueA_mono_inact + Tgt_hexa_inact + ade + adocbl + b1984_tRNA_3 + gua + 2 H+ + H2O + met-L + NAD+ | several | - | - | -
b1986_tRNA_34_MODIF_1 | EoR_tRNA_pos34_Q + QueA_mono + Tgt_hexa + adocbl + amet + b1986_tRNA_2 + H+ + NADH + pre_Q1 ⇌ b1986_tRNA_2_Tgt_hexa-QueA_mono-EoR_tRNA_pos34_Q_cplx | several | - | - | -
b1986_tRNA_34_MODIF_2 | b1986_tRNA_2_Tgt_hexa-QueA_mono-EoR_tRNA_pos34_Q_cplx → EoR_tRNA_pos34_Q_inact + QueA_mono_inact + Tgt_hexa_inact + ade + adocbl + b1986_tRNA_3 + gua + 2 H+ + H2O + met-L + NAD+ | several | - | - | -
b1989_tRNA_34_MODIF_1 | EoR_tRNA_pos34_Q + QueA_mono + Tgt_hexa + adocbl + amet + b1989_tRNA_2 + H+ + NADH + pre_Q1 ⇌ b1989_tRNA_2_Tgt_hexa-QueA_mono-EoR_tRNA_pos34_Q_cplx | several | - | - | -
b1989_tRNA_34_MODIF_2 | b1989_tRNA_2_Tgt_hexa-QueA_mono-EoR_tRNA_pos34_Q_cplx → EoR_tRNA_pos34_Q_inact + QueA_mono_inact + Tgt_hexa_inact + ade + adocbl + b1989_tRNA_3 + gua + 2 H+ + H2O + met-L + NAD+ | several | - | - | -
b3760_tRNA_34_MODIF_1 | EoR_tRNA_pos34_Q + QueA_mono + Tgt_hexa + adocbl + amet + b3760_tRNA_3 + H+ + NADH + pre_Q1 ⇌ b3760_tRNA_3_Tgt_hexa-QueA_mono-EoR_tRNA_pos34_Q_cplx | several | - | - | -
b3760_tRNA_34_MODIF_2 | b3760_tRNA_3_Tgt_hexa-QueA_mono-EoR_tRNA_pos34_Q_cplx → EoR_tRNA_pos34_Q_inact + QueA_mono_inact + Tgt_hexa_inact + ade + adocbl + b3760_tRNA_4 + gua + 2 H+ + H2O + met-L + NAD+ | several | - | - | -
b3797_tRNA_34_MODIF_1 | EoR_tRNA_pos34_Q + QueA_mono + Tgt_hexa + adocbl + amet + b3797_tRNA_3 + H+ + NADH + pre_Q1 ⇌ b3797_tRNA_3_Tgt_hexa-QueA_mono-EoR_tRNA_pos34_Q_cplx | several | - | - | -
b3797_tRNA_34_MODIF_2 | b3797_tRNA_3_Tgt_hexa-QueA_mono-EoR_tRNA_pos34_Q_cplx → EoR_tRNA_pos34_Q_inact + QueA_mono_inact + Tgt_hexa_inact + ade + adocbl + b3797_tRNA_4 + gua + 2 H+ + H2O + met-L + NAD+ | several | - | - | -
b3977_tRNA_34_MODIF_1 | EoR_tRNA_pos34_Q + QueA_mono + Tgt_hexa + adocbl + amet + b3977_tRNA_1 + H+ + NADH + pre_Q1 ⇌ b3977_tRNA_1_Tgt_hexa-QueA_mono-EoR_tRNA_pos34_Q_cplx | several | - | - | -
b3977_tRNA_34_MODIF_2 | b3977_tRNA_1_Tgt_hexa-QueA_mono-EoR_tRNA_pos34_Q_cplx → EoR_tRNA_pos34_Q_inact + QueA_mono_inact + Tgt_hexa_inact + ade + adocbl + b3977_tRNA_2 + gua + 2 H+ + H2O + met-L + NAD+ | several | - | - | -
b3977_tRNA_37_MODIF_1 | IscS_dim_S-SH + MiaA_dim + MiaB_mono + 2 amet + b3977_tRNA_2 + dmpp + Flavodoxin (reduced) - obsolete ⇌ b3977_tRNA_2_MiaA_dim-MiaB_mono_cplx | several | - | - | -
b3977_tRNA_37_MODIF_2 | b3977_tRNA_2_MiaA_dim-MiaB_mono_cplx → IscS_dim_S-H + MiaA_dim_inact + MiaB_mono_inact + S-Adenosyl-L-homocysteine + b3977_tRNA_3 + dad-5 + fldox + 2 H+ + met-L + Diphosphate | several | - | - | -
b3977_tRNA_39_MODIF_1 | TruA_dim + b3977_tRNA_3 ⇌ b3977_tRNA_3_TruA_dim_cplx | several | - | - | -
b3977_tRNA_39_MODIF_2 | b3977_tRNA_3_TruA_dim_cplx → TruA_dim_inact + b3977_tRNA_4 | several | - | - | -
b3977_tRNA_54_MODIF_1 | TrmA_mono + amet + b3977_tRNA_4 ⇌ b3977_tRNA_4_TrmA_mono_cplx | several | - | - | -
b3977_tRNA_54_MODIF_2 | b3977_tRNA_4_TrmA_mono_cplx → TrmA_mono_inact + S-Adenosyl-L-homocysteine + b3977_tRNA_5 + H+ | several | - | - | -
b3977_tRNA_55_MODIF_1 | TruB_mono + b3977_tRNA_5 ⇌ b3977_tRNA_5_TruB_mono_cplx | several | - | - | -
b3977_tRNA_55_MODIF_2 | b3977_tRNA_5_TruB_mono_cplx → TruB_mono_inact + b3977_tRNA_6 | several | - | - | -
b3977_tRNA_8_MODIF_1 | IscS_dim_S-SH + ThiI_mono + ATP C10H12N5O13P3 + b3977_tRNA_6 + mg2 + Reduced thioredoxin ⇌ b3977_tRNA_6_ThiI_mono_cplx | several | - | - | -
b3977_tRNA_8_MODIF_2 | b3977_tRNA_6_ThiI_mono_cplx → IscS_dim_S-H + ThiI_mono_inact + AMP C10H12N5O7P + H+ + mg2 + Diphosphate + Oxidized thioredoxin + tyrU_tRNA | several | - | - | -
b0202_v1_tRNA_Mg_BIND | b0202_v1_RNA + 2 mg2 ⇌ b0202_v1_tRNA_Mg2 | several | - | - | -
b0203_tRNA_Mg_BIND | b0203_RNA + 2 mg2 ⇌ b0203_tRNA_Mg2 | several | - | - | -
b0203_v1_tRNA_Mg_BIND | b0203_v1_RNA + 2 mg2 ⇌ b0203_v1_tRNA_Mg2 | several | - | - | -
b0206_tRNA_Mg_BIND | b0206_RNA + 2 mg2 ⇌ b0206_tRNA_Mg2 | several | - | - | -
b0216_tRNA_Mg_BIND | b0216_RNA + 2 mg2 ⇌ b0216_tRNA_Mg2 | several | - | - | -
b0216_tRNA_16_MODIF_1 | Dus_gen + b0216_tRNA_Mg2 + H+ + NADPH ⇌ b0216_tRNA_Mg2_Dus_gen_cplx | several | - | - | -
b0216_tRNA_16_MODIF_2 | b0216_tRNA_Mg2_Dus_gen_cplx → Dus_gen_inact + b0216_tRNA_1 + NADP+ | several | - | - | -
b0216_tRNA_20_MODIF_1 | Dus_gen + b0216_tRNA_1 + H+ + NADPH ⇌ b0216_tRNA_1_Dus_gen_cplx | several | - | - | -
b0216_tRNA_20_MODIF_2 | b0216_tRNA_1_Dus_gen_cplx → Dus_gen_inact + b0216_tRNA_2 + NADP+ | several | - | - | -
b0216_tRNA_20A_MODIF_1 | Dus_gen + b0216_tRNA_2 + H+ + NADPH ⇌ b0216_tRNA_2_Dus_gen_cplx | several | - | - | -
b0216_tRNA_20A_MODIF_2 | b0216_tRNA_2_Dus_gen_cplx → Dus_gen_inact + b0216_tRNA_3 + NADP+ | several | - | - | -
b0244_tRNA_37_MODIF_1 | MeT_tRNA_pos_37_m6t6A + Up_tRNA_pos_37_t6A + amet + ATP C10H12N5O13P3 + b0244_tRNA_3 + hco3 + mg2 + thr-L ⇌ b0244_tRNA_3_Up_tRNA_pos_37_t6A-MeT_tRNA_pos_37_m6t6A_cplx | several | - | - | -
b0244_tRNA_37_MODIF_2 | b0244_tRNA_3_Up_tRNA_pos_37_t6A-MeT_tRNA_pos_37_m6t6A_cplx → MeT_tRNA_pos_37_m6t6A_inact + Up_tRNA_pos_37_t6A_inact + S-Adenosyl-L-homocysteine + AMP C10H12N5O7P + b0244_tRNA_4 + 2 H+ + H2O + mg2 + Diphosphate | several | - | - | -
MeT_tRNA_pos_37_m6t6A_RECYCL | MeT_tRNA_pos_37_m6t6A_inact → MeT_tRNA_pos_37_m6t6A | several | - | - | -
b3273_tRNA_37_MODIF_1 | MeT_tRNA_pos_37_m6t6A + Up_tRNA_pos_37_t6A + amet + ATP C10H12N5O13P3 + b3273_tRNA_3 + hco3 + mg2 + thr-L ⇌ b3273_tRNA_3_Up_tRNA_pos_37_t6A-MeT_tRNA_pos_37_m6t6A_cplx | several | - | - | -
b3273_tRNA_37_MODIF_2 | b3273_tRNA_3_Up_tRNA_pos_37_t6A-MeT_tRNA_pos_37_m6t6A_cplx → MeT_tRNA_pos_37_m6t6A_inact + Up_tRNA_pos_37_t6A_inact + S-Adenosyl-L-homocysteine + AMP C10H12N5O7P + b3273_tRNA_4 + 2 H+ + H2O + mg2 + Diphosphate | several | - | - | -
b3273_tRNA_46_MODIF_1 | YggH_mono + amet + b3273_tRNA_4 ⇌ b3273_tRNA_4_YggH_mono_cplx | several | - | - | -
b3273_tRNA_46_MODIF_2 | b3273_tRNA_4_YggH_mono_cplx → YggH_mono_inact + S-Adenosyl-L-homocysteine + b3273_tRNA_5 + H+ | several | - | - | -
b3273_tRNA_54_MODIF_1 | TrmA_mono + amet + b3273_tRNA_5 ⇌ b3273_tRNA_5_TrmA_mono_cplx | several | - | - | -
b3273_tRNA_54_MODIF_2 | b3273_tRNA_5_TrmA_mono_cplx → TrmA_mono_inact + S-Adenosyl-L-homocysteine + b3273_tRNA_6 + H+ | several | - | - | -
b3273_tRNA_55_MODIF_1 | TruB_mono + b3273_tRNA_6 ⇌ b3273_tRNA_6_TruB_mono_cplx | several | - | - | -
b3273_tRNA_55_MODIF_2 | b3273_tRNA_6_TruB_mono_cplx → TruB_mono_inact + thrV_tRNA | several | - | - | -
thrV_to_thr1 | thrV_tRNA → thr1_tRNA | several | - | - | -
thr1_tRNA_CHARGa | Thr_RS_2thr_2amp + 2 thr1_tRNA → Thr_RS_dim_inact + 2 AMP C10H12N5O7P + 2 thr1_tRNA_thr | several | - | - | -
Thr_RS_dim_RECYCL | Thr_RS_dim_inact → Thr_RS_dim | several | - | - | -
ThrS_RS_DIM | 2 ThrS_mono ⇌ Thr_RS_dim | several | - | - | -
Thr_RS_CHARGB | Thr_RS_dim + ATP C10H12N5O13P3 + H2O + thr-L → Thr_RS_thr_amp + H+ + Diphosphate | several | - | - | -
thr1_tRNA_CHARGb | Thr_RS_thr_amp + thr1_tRNA → Thr_RS_dim_inact + AMP C10H12N5O7P + thr1_tRNA_thr | several | - | - | -
TC_thr1 | EF-Tu.GTP + thr1_tRNA_thr → EF-Tu.GTP.thr1-tRNA | several | - | - | -
tl_elo_b0026_1_rib1 | 937 EF-G.GTP + 73 EF-Tu.GTP.ala1-tRNA + 19 EF-Tu.GTP.ala2-tRNA + 46 EF-Tu.GTP.arg1-tRNA + 21 EF-Tu.GTP.asn1-tRNA + 71 EF-Tu.GTP.asp1-tRNA + 14 EF-Tu.GTP.cysT-tRNA + 27 EF-Tu.GTP.gln1-tRNA + 4 EF-Tu.GTP.gln2-tRNA + 58 EF-Tu.GTP.glu1-tRNA + 70 EF-Tu.GTP.gly1-tRNA + 2 EF-Tu.GTP.glyT-tRNA + 3 EF-Tu.GTP.glyU-tRNA + 25 EF-Tu.GTP.hisR-tRNA + 46 EF-Tu.GTP.ile1-tRNA + 56 EF-Tu.GTP.leu1-tRNA + 6 EF-Tu.GTP.leu2-tRNA + 12 EF-Tu.GTP.leuU-tRNA + 2 EF-Tu.GTP.leuW-tRNA + EF-Tu.GTP.leuZ-tRNA + 61 EF-Tu.GTP.lys1-tRNA + 23 EF-Tu.GTP.met1-tRNA + 31 EF-Tu.GTP.phe1-tRNA + 28 EF-Tu.GTP.pro1-tRNA + 7 EF-Tu.GTP.pro2-tRNA + EF-Tu.GTP.proL-tRNA + 6 EF-Tu.GTP.proM-tRNA + 12 EF-Tu.GTP.ser1-tRNA + 10 EF-Tu.GTP.ser2-tRNA + 8 EF-Tu.GTP.ser3-tRNA + 4 EF-Tu.GTP.serT-tRNA + 13 EF-Tu.GTP.serV-tRNA + 32 EF-Tu.GTP.thr1-tRNA + 7 EF-Tu.GTP.thr2-tRNA + 6 EF-Tu.GTP.thr3-tRNA + 2 EF-Tu.GTP.thrU-tRNA + 23 EF-Tu.GTP.trpT-tRNA + 33 EF-Tu.GTP.tyr1-tRNA + 39 EF-Tu.GTP.val1-tRNA + 13 EF-Tu.GTP.val2-tRNA + 22 EF-Tu.GTP.val3-tRNA + 4685 mg2 + rib_ini_b0026_1 → rib_70_elo1_b0026_1_cplx | several | - | - | -
tl_elo_b0026_1_rib2 | 936 H2O + rib_70_elo1_b0026_1_cplx → 936 EF-G.GDP + 936 EF-Tu.GDP + 73 ala1_tRNA + 18 ala2_tRNA + 46 arg1_tRNA + 21 asn1_tRNA + 71 asp1_tRNA + 14 cysT_tRNA + fmet_tRNA + 27 gln1_tRNA + 4 gln2_tRNA + 58 glu1_tRNA + 70 gly1_tRNA + 2 glyT_tRNA + 3 glyU_tRNA + 1872 H+ + 25 hisR_tRNA + 46 ile1_tRNA + 56 leu1_tRNA + 6 leu2_tRNA + 12 leuU_tRNA + 2 leuW_tRNA + leuZ_tRNA + 61 lys1_tRNA + 23 met1_tRNA + 4685 mg2 + 31 phe1_tRNA + 1872 Phosphate + 28 pro1_tRNA + 7 pro2_tRNA + proL_tRNA + 6 proM_tRNA + rib_70_elo2_b0026_1_cplx + 12 ser1_tRNA + 10 ser2_tRNA + 8 ser3_tRNA + 4 serT_tRNA + 13 serV_tRNA + 32 thr1_tRNA + 7 thr2_tRNA + 6 thr3_tRNA + 2 thrU_tRNA + 23 trpT_tRNA + 33 tyr1_tRNA + 39 val1_tRNA + 13 val2_tRNA + 22 val3_tRNA | several | - | - | -
b0244_tRNA_Mg_BIND | b0244_RNA + 2 mg2 ⇌ b0244_tRNA_Mg2 | several | - | - | -
b0244_tRNA_16_MODIF_1 | Dus_gen + b0244_tRNA_Mg2 + H+ + NADPH ⇌ b0244_tRNA_Mg2_Dus_gen_cplx | several | - | - | -
b0244_tRNA_16_MODIF_2 | b0244_tRNA_Mg2_Dus_gen_cplx → Dus_gen_inact + b0244_tRNA_1 + NADP+ | several | - | - | -
b0244_tRNA_17_MODIF_1 | Dus_gen + b0244_tRNA_1 + H+ + NADPH ⇌ b0244_tRNA_1_Dus_gen_cplx | several | - | - | -
b0244_tRNA_17_MODIF_2 | b0244_tRNA_1_Dus_gen_cplx → Dus_gen_inact + b0244_tRNA_2 + NADP+ | several | - | - | -
b0244_tRNA_20_MODIF_1 | Dus_gen + b0244_tRNA_2 + H+ + NADPH ⇌ b0244_tRNA_2_Dus_gen_cplx | several | - | - | -
b0244_tRNA_20_MODIF_2 | b0244_tRNA_2_Dus_gen_cplx → Dus_gen_inact + b0244_tRNA_3 + NADP+ | several | - | - | -
b0536_tRNA_32_MODIF_1 | IscS_dim_S-SH + YdaO_mono + ATP C10H12N5O13P3 + b0536_tRNA_Mg2 + mg2 + Reduced thioredoxin ⇌ b0536_tRNA_Mg2_YdaO_mono_cplx | several | - | - | -
b0536_tRNA_32_MODIF_2 | b0536_tRNA_Mg2_YdaO_mono_cplx → IscS_dim_S-H + YdaO_mono_inact + AMP C10H12N5O7P + b0536_tRNA_1 + H+ + mg2 + Diphosphate + Oxidized thioredoxin | several | - | - | -
YdaO_mono_RECYCL | YdaO_mono_inact → YdaO_mono | several | - | - | -
b2348_tRNA_32_MODIF_1 | IscS_dim_S-SH + YdaO_mono + ATP C10H12N5O13P3 + b2348_tRNA_1 + mg2 + Reduced thioredoxin ⇌ b2348_tRNA_1_YdaO_mono_cplx | several | - | - | -
b2348_tRNA_32_MODIF_2 | b2348_tRNA_1_YdaO_mono_cplx → IscS_dim_S-H + YdaO_mono_inact + AMP C10H12N5O7P + b2348_tRNA_2 + H+ + mg2 + Diphosphate + Oxidized thioredoxin | several | - | - | -
b2348_tRNA_34_MODIF_1 | 5fthf + GidA_mono + TrmC_mono + TrmE_dim + amet + b2348_tRNA_2 + FAD + FADH2 + gly + GTP C10H12N5O14P3 + H2O ⇌ b2348_tRNA_2_TrmE_dim-GidA_mono-TrmC_mono_cplx | several | - | - | -
b2348_tRNA_34_MODIF_2 | b2348_tRNA_2_TrmE_dim-GidA_mono-TrmC_mono_cplx → GidA_mono_inact + TrmC_mono_inact + TrmE_dim_inact + S-Adenosyl-L-homocysteine + b2348_tRNA_3 + FAD + FADH2 + GDP C10H12N5O11P2 + glx + 3 H+ + Phosphate + thf | several | - | - | -
GidA_mono_RECYCL | GidA_mono_inact → GidA_mono | several | - | - | -
b0536_tRNA_34_MODIF_1 | 5fthf + GidA_mono + TrmC_mono + TrmE_dim + amet + b0536_tRNA_1 + FAD + FADH2 + gly + GTP C10H12N5O14P3 + H2O ⇌ b0536_tRNA_1_TrmE_dim-GidA_mono-TrmC_mono_cplx | several | - | - | -
b0536_tRNA_34_MODIF_2 | b0536_tRNA_1_TrmE_dim-GidA_mono-TrmC_mono_cplx → GidA_mono_inact + TrmC_mono_inact + TrmE_dim_inact + S-Adenosyl-L-homocysteine + b0536_tRNA_2 + FAD + FADH2 + GDP C10H12N5O11P2 + glx + 3 H+ + Phosphate + thf | several | - | - | -
TrmC_mono_RECYCL | TrmC_mono_inact → TrmC_mono | several | - | - | -
b0743_tRNA_34_MODIF_1 | 5fthf + GidA_mono + IscS_dim_S-SH + TrmC_mono + TrmE_dim + TrmU_mono + YccK_mono + YheLMN_cplx + YhhP_mono + amet + ATP C10H12N5O13P3 + b0743_tRNA_3 + FAD + FADH2 + gly + GTP C10H12N5O14P3 + H2O + mg2 + Reduced thioredoxin ⇌ b0743_tRNA_3_TrmU_mono-YhhP_mono-YheLMN_cplx-YccK_mono-TrmE_dim-GidA_mono-TrmC_mono_cplx | several | - | - | -
b0743_tRNA_34_MODIF_2 | b0743_tRNA_3_TrmU_mono-YhhP_mono-YheLMN_cplx-YccK_mono-TrmE_dim-GidA_mono-TrmC_mono_cplx → GidA_mono_inact + IscS_dim_S-H + TrmC_mono_inact + TrmE_dim_inact + TrmU_mono_inact + YccK_mono_inact + YheLMN_cplx_inact + YhhP_mono_inact + S-Adenosyl-L-homocysteine + AMP C10H12N5O7P + b0743_tRNA_4 + FAD + FADH2 + GDP C10H12N5O11P2 + glx + 4 H+ + mg2 + Phosphate + Diphosphate + thf + Oxidized thioredoxin | several | - | - | -
TrmE_dim_RECYCL | TrmE_dim_inact → TrmE_dim | several | - | - | -
TrmE_DIM | 2 TrmE_mono ⇌ TrmE_dim | several | - | - | -
b0745_tRNA_34_MODIF_1 | 5fthf + GidA_mono + IscS_dim_S-SH + TrmC_mono + TrmE_dim + TrmU_mono + YccK_mono + YheLMN_cplx + YhhP_mono + amet + ATP C10H12N5O13P3 + b0745_tRNA_3 + FAD + FADH2 + gly + GTP C10H12N5O14P3 + H2O + mg2 + Reduced thioredoxin ⇌ b0745_tRNA_3_TrmU_mono-YhhP_mono-YheLMN_cplx-YccK_mono-TrmE_dim-GidA_mono-TrmC_mono_cplx | several | - | - | -
b0745_tRNA_34_MODIF_2 | b0745_tRNA_3_TrmU_mono-YhhP_mono-YheLMN_cplx-YccK_mono-TrmE_dim-GidA_mono-TrmC_mono_cplx → GidA_mono_inact + IscS_dim_S-H + TrmC_mono_inact + TrmE_dim_inact + TrmU_mono_inact + YccK_mono_inact + YheLMN_cplx_inact + YhhP_mono_inact + S-Adenosyl-L-homocysteine + AMP C10H12N5O7P + b0745_tRNA_4 + FAD + FADH2 + GDP C10H12N5O11P2 + glx + 4 H+ + mg2 + Phosphate + Diphosphate + thf + Oxidized thioredoxin | several | - | - | -
TrmU_mono_RECYCL | TrmU_mono_inact → TrmU_mono | several | - | - | -
b0747_tRNA_34_MODIF_1 | 5fthf + GidA_mono + IscS_dim_S-SH + TrmC_mono + TrmE_dim + TrmU_mono + YccK_mono + YheLMN_cplx + YhhP_mono + amet + ATP C10H12N5O13P3 + b0747_tRNA_3 + FAD + FADH2 + gly + GTP C10H12N5O14P3 + H2O + mg2 + Reduced thioredoxin ⇌ b0747_tRNA_3_TrmU_mono-YhhP_mono-YheLMN_cplx-YccK_mono-TrmE_dim-GidA_mono-TrmC_mono_cplx | several | - | - | -
b0747_tRNA_34_MODIF_2 | b0747_tRNA_3_TrmU_mono-YhhP_mono-YheLMN_cplx-YccK_mono-TrmE_dim-GidA_mono-TrmC_mono_cplx → GidA_mono_inact + IscS_dim_S-H + TrmC_mono_inact + TrmE_dim_inact + TrmU_mono_inact + YccK_mono_inact + YheLMN_cplx_inact + YhhP_mono_inact + S-Adenosyl-L-homocysteine + AMP C10H12N5O7P + b0747_tRNA_4 + FAD + FADH2 + GDP C10H12N5O11P2 + glx + 4 H+ + mg2 + Phosphate + Diphosphate + thf + Oxidized thioredoxin | several | - | - | -
YccK_mono_RECYCL | YccK_mono_inact → YccK_mono | several | - | - | -
b0748_tRNA_34_MODIF_1 | 5fthf + GidA_mono + IscS_dim_S-SH + TrmC_mono + TrmE_dim + TrmU_mono + YccK_mono + YheLMN_cplx + YhhP_mono + amet + ATP C10H12N5O13P3 + b0748_tRNA_3 + FAD + FADH2 + gly + GTP C10H12N5O14P3 + H2O + mg2 + Reduced thioredoxin ⇌ b0748_tRNA_3_TrmU_mono-YhhP_mono-YheLMN_cplx-YccK_mono-TrmE_dim-GidA_mono-TrmC_mono_cplx | several | - | - | -
b0748_tRNA_34_MODIF_2 | b0748_tRNA_3_TrmU_mono-YhhP_mono-YheLMN_cplx-YccK_mono-TrmE_dim-GidA_mono-TrmC_mono_cplx → GidA_mono_inact + IscS_dim_S-H + TrmC_mono_inact + TrmE_dim_inact + TrmU_mono_inact + YccK_mono_inact + YheLMN_cplx_inact + YhhP_mono_inact + S-Adenosyl-L-homocysteine + AMP C10H12N5O7P + b0748_tRNA_4 + FAD + FADH2 + GDP C10H12N5O11P2 + glx + 4 H+ + mg2 + Phosphate + Diphosphate + thf + Oxidized thioredoxin | several | - | - | -
YheLMN_cplx_RECYCL | YheLMN_cplx_inact → YheLMN_cplx | several | - | - | -
YheLMN_FORM | 2 YheL_mono + 2 YheM_mono + 2 YheN_mono ⇌ YheLMN_cplx | several | - | - | -
b0749_tRNA_34_MODIF_1 | 5fthf + GidA_mono + IscS_dim_S-SH + TrmC_mono + TrmE_dim + TrmU_mono + YccK_mono + YheLMN_cplx + YhhP_mono + amet + ATP C10H12N5O13P3 + b0749_tRNA_3 + FAD + FADH2 + gly + GTP C10H12N5O14P3 + H2O + mg2 + Reduced thioredoxin ⇌ b0749_tRNA_3_TrmU_mono-YhhP_mono-YheLMN_cplx-YccK_mono-TrmE_dim-GidA_mono-TrmC_mono_cplx | several | - | - | -
b0749_tRNA_34_MODIF_2 | b0749_tRNA_3_TrmU_mono-YhhP_mono-YheLMN_cplx-YccK_mono-TrmE_dim-GidA_mono-TrmC_mono_cplx → GidA_mono_inact + IscS_dim_S-H + TrmC_mono_inact + TrmE_dim_inact + TrmU_mono_inact + YccK_mono_inact + YheLMN_cplx_inact + YhhP_mono_inact + S-Adenosyl-L-homocysteine + AMP C10H12N5O7P + b0749_tRNA_4 + FAD + FADH2 + GDP C10H12N5O11P2 + glx + 4 H+ + mg2 + Phosphate + Diphosphate + thf + Oxidized thioredoxin | several | - | - | -
YhhP_mono_RECYCL | YhhP_mono_inact → YhhP_mono | several | - | - | -
b2404_tRNA_34_MODIF_1 | 5fthf + GidA_mono + IscS_dim_S-SH + TrmC_mono + TrmE_dim + TrmU_mono + YccK_mono + YheLMN_cplx + YhhP_mono + amet + ATP C10H12N5O13P3 + b2404_tRNA_3 + FAD + FADH2 + gly + GTP C10H12N5O14P3 + H2O + mg2 + Reduced thioredoxin ⇌ b2404_tRNA_3_TrmU_mono-YhhP_mono-YheLMN_cplx-YccK_mono-TrmE_dim-GidA_mono-TrmC_mono_cplx | several | - | - | -
b2404_tRNA_34_MODIF_2 | b2404_tRNA_3_TrmU_mono-YhhP_mono-YheLMN_cplx-YccK_mono-TrmE_dim-GidA_mono-TrmC_mono_cplx → GidA_mono_inact + IscS_dim_S-H + TrmC_mono_inact + TrmE_dim_inact + TrmU_mono_inact + YccK_mono_inact + YheLMN_cplx_inact + YhhP_mono_inact + S-Adenosyl-L-homocysteine + AMP C10H12N5O7P + b2404_tRNA_4 + FAD + FADH2 + GDP C10H12N5O11P2 + glx + 4 H+ + mg2 + Phosphate + Diphosphate + thf + Oxidized thioredoxin | several | - | - | -
b2404_tRNA_34_MODIF_3 | YbbB_dim + b2404_tRNA_4 + H2O + selnp ⇌ b2404_tRNA_4_YbbB_dim_cplx | several | - | - | -
b2404_tRNA_34_MODIF_4 | b2404_tRNA_4_YbbB_dim_cplx → YbbB_dim_inact + b2404_tRNA_4_Se + H+ + h2s + Phosphate | several | - | - | -
YbbB_dim_RECYCL | YbbB_dim_inact → YbbB_dim | several | - | - | -
YbbB_DIM | 2 YbbB_mono ⇌ YbbB_dim | several | - | - | -
b0743_tRNA_34_MODIF_3 | YbbB_dim + b0743_tRNA_4 + H2O + selnp ⇌ b0743_tRNA_4_YbbB_dim_cplx | several | - | - | -
b0743_tRNA_34_MODIF_4 | b0743_tRNA_4_YbbB_dim_cplx → YbbB_dim_inact + b0743_tRNA_4_Se + H+ + h2s + Phosphate | several | - | - | -
b0743_tRNA_37_MODIF_1_Se | Up_tRNA_pos_37_t6A + ATP C10H12N5O13P3 + b0743_tRNA_4_Se + hco3 + mg2 + thr-L ⇌ b0743_tRNA_4_Se_Up_tRNA_pos_37_t6A_cplx | several | - | - | -
b0743_tRNA_37_MODIF_2_Se | b0743_tRNA_4_Se_Up_tRNA_pos_37_t6A_cplx → Up_tRNA_pos_37_t6A_inact + AMP C10H12N5O7P + b0743_tRNA_5_Se + H+ + H2O + mg2 + Diphosphate | several | - | - | -
b0743_tRNA_39_MODIF_1_Se | TruA_dim + b0743_tRNA_5_Se ⇌ b0743_tRNA_5_Se_TruA_dim_cplx | several | - | - | -
b0743_tRNA_39_MODIF_2_Se | b0743_tRNA_5_Se_TruA_dim_cplx → TruA_dim_inact + b0743_tRNA_6_Se | several | - | - | -
b0743_tRNA_46_MODIF_1_Se | YggH_mono + amet + b0743_tRNA_6_Se ⇌ b0743_tRNA_6_Se_YggH_mono_cplx | several | - | - | -
b0743_tRNA_46_MODIF_2_Se | b0743_tRNA_6_Se_YggH_mono_cplx → YggH_mono_inact + S-Adenosyl-L-homocysteine + b0743_tRNA_7_Se + H+ | several | - | - | -
b0743_tRNA_47_MODIF_1_Se | AcpT_tRNA_pos_47_acp3U + amet + b0743_tRNA_7_Se ⇌ b0743_tRNA_7_Se_AcpT_tRNA_pos_47_acp3U_cplx | several | - | - | -
b0743_tRNA_47_MODIF_2_Se | b0743_tRNA_7_Se_AcpT_tRNA_pos_47_acp3U_cplx → 5mta + AcpT_tRNA_pos_47_acp3U_inact + b0743_tRNA_8_Se + H+ | several | - | - | -
b0743_tRNA_54_MODIF_1_Se | TrmA_mono + amet + b0743_tRNA_8_Se ⇌ b0743_tRNA_8_Se_TrmA_mono_cplx | several | - | - | -
b0743_tRNA_54_MODIF_2_Se | b0743_tRNA_8_Se_TrmA_mono_cplx → TrmA_mono_inact + S-Adenosyl-L-homocysteine + b0743_tRNA_9_Se + H+ | several | - | - | -
b0743_tRNA_55_MODIF_1_Se | TruB_mono + b0743_tRNA_9_Se ⇌ b0743_tRNA_9_Se_TruB_mono_cplx | several | - | - | -
b0743_tRNA_55_MODIF_2_Se | b0743_tRNA_9_Se_TruB_mono_cplx → TruB_mono_inact + lysT_tRNA_Se | several | - | - | -
TEMP_lysT_tRNA | lysT_tRNA_Se → lysT_tRNA | several | - | - | -
lysT_to_lys1 | lysT_tRNA → lys1_tRNA | several | - | - | -
b0536_tRNA_37_MODIF_1 | Up_tRNA_pos_37_t6A + ATP C10H12N5O13P3 + b0536_tRNA_2 + hco3 + mg2 + thr-L ⇌ b0536_tRNA_2_Up_tRNA_pos_37_t6A_cplx | several | - | - | -
b0536_tRNA_37_MODIF_2 | b0536_tRNA_2_Up_tRNA_pos_37_t6A_cplx → Up_tRNA_pos_37_t6A_inact + AMP C10H12N5O7P + b0536_tRNA_3 + H+ + H2O + mg2 + Diphosphate | several | - | - | -
b0536_tRNA_Mg_BIND | b0536_RNA + 2 mg2 ⇌ b0536_tRNA_Mg2 | several | - | - | -
b0664_tRNA_Mg_BIND | b0664_RNA + 2 mg2 ⇌ b0664_tRNA_Mg2 | several | - | - | -
b0664_tRNA_18_MODIF_1 | TrmH_dim + amet + b0664_tRNA_Mg2 ⇌ b0664_tRNA_Mg2_TrmH_dim_cplx | several | - | - | -
b0664_tRNA_18_MODIF_2 | b0664_tRNA_Mg2_TrmH_dim_cplx → TrmH_dim_inact + S-Adenosyl-L-homocysteine + b0664_tRNA_1 + H+ | several | - | - | -
TrmH_dim_RECYCL | TrmH_dim_inact → TrmH_dim | several | - | - | -
TrmH_DIM | 2 TrmH_mono ⇌ TrmH_dim | several | - | - | -
b0665_tRNA_18_MODIF_1 | TrmH_dim + amet + b0665_tRNA_Mg2 ⇌ b0665_tRNA_Mg2_TrmH_dim_cplx | several | - | - | -
b0665_tRNA_18_MODIF_2 | b0665_tRNA_Mg2_TrmH_dim_cplx → TrmH_dim_inact + S-Adenosyl-L-homocysteine + b0665_tRNA_1 + H+ | several | - | - | -
b0665_tRNA_20_MODIF_1 | Dus_gen + b0665_tRNA_1 + H+ + NADPH ⇌ b0665_tRNA_1_Dus_gen_cplx | several | - | - | -
b0665_tRNA_20_MODIF_2 | b0665_tRNA_1_Dus_gen_cplx → Dus_gen_inact + b0665_tRNA_2 + NADP+ | several | - | - | -
b0665_tRNA_32_MODIF_1 | MeT_tRNA_pos_32_Um + amet + b0665_tRNA_2 ⇌ b0665_tRNA_2_MeT_tRNA_pos_32_Um_cplx | several | - | - | -
b0665_tRNA_32_MODIF_2 | b0665_tRNA_2_MeT_tRNA_pos_32_Um_cplx → MeT_tRNA_pos_32_Um_inact + S-Adenosyl-L-homocysteine + b0665_tRNA_3 + H+ | several | - | - | -
MeT_tRNA_pos_32_Um_RECYCL | MeT_tRNA_pos_32_Um_inact → MeT_tRNA_pos_32_Um | several | - | - | -
b0664_tRNA_32_MODIF_1 | MeT_tRNA_pos_32_Um + amet + b0664_tRNA_2 ⇌ b0664_tRNA_2_MeT_tRNA_pos_32_Um_cplx | several | - | - | -
b0664_tRNA_32_MODIF_2 | b0664_tRNA_2_MeT_tRNA_pos_32_Um_cplx → MeT_tRNA_pos_32_Um_inact + S-Adenosyl-L-homocysteine + b0664_tRNA_3 + H+ | several | - | - | -